One subsystem of AGORA2 Bacillus cereus 03BB102, a genome-scale metabolic model of Bacillus cereus 03BB102, version 2.01: 21 reactions and 24 genes.

1. Carbamoyl-Phosphate Synthase (Glutamine-Hydrolysing), EC 6.3.5.5
   2 ATP + L-glutamine + H2O + Bicarbonate → 2 ADP + Carbamoyl phosphate + L-glutamate + 2 H+ + phosphate  (cytosol)
   Genes: 572264.4.3882_1.peg or 572264.4.3883_4.peg

2. aspartate carbamoyltransferase, EC 2.1.3.2
   L-aspartate + Carbamoyl phosphate → N-Carbamoyl-L-aspartate + H+ + phosphate  (cytosol)
   Genes: 572264.4.3885_5.peg

3. Dihydroorotase, EC 3.5.2.3
   (S)-dihydroorotate + H2O ⇌ N-Carbamoyl-L-aspartate + H+  (cytosol)
   Genes: 572264.4.3884_6.peg

4. CTP Synthase (Glutamine), EC 6.3.4.2
   ATP + L-glutamine + H2O + UTP → ADP + CTP + L-glutamate + 2 H+ + phosphate  (cytosol)
   Genes: 572264.4.5358_19.peg

5. Orotidine-5-phosphate pyrophosphate phosphoribosyltransferase, EC 2.4.2.10
   Orotate + 5-Phospho-alpha-D-ribose 1-diphosphate → Orotidine 5-phosphate + Diphosphate  (cytosol)
   Genes: 572264.4.3878_13.peg or 572264.4.555_13.peg

6. Orotidine-5-Phosphate Decarboxylase, EC 4.1.1.23
   H+ + Orotidine 5-phosphate → CO2 + UMP  (cytosol)
   Genes: 572264.4.3879_14.peg

7. Uridine Kinase (ATP:Uridine), EC 2.7.1.213, 2.7.1.48
   ATP + Uridine → ADP + H+ + UMP  (cytosol)
   Genes: AS54_RS23120 or (WP_000362475.1 or WP_001080570.1 or AS54_RS16480 or WP_000106102.1 or AS54_RS16190 or WP_000537085.1 or AS54_RS16950)

8. cytidine kinase (dCTP:Cytidine), EC 2.7.1.48
   Cytidine + dCTP → CMP + dCDP + H+  (cytosol)
   Genes: AS54_RS23120

9. cytidine kinase (dUTP:Cytidine), EC 2.7.1.48
   Cytidine + dUTP → CMP + dUDP + H+  (cytosol)
   Genes: AS54_RS23120

10. cytidine kinase (dATP:Cytidine), EC 2.7.1.48
   Cytidine + dATP → CMP + dADP + H+  (cytosol)
   Genes: AS54_RS23120

11. cytidine kinase (dGTP:Cytidine), EC 2.7.1.48
   Cytidine + dGTP → CMP + dGDP + H+  (cytosol)
   Genes: AS54_RS23120

12. cytidine kinase (dTTP:Cytidine), EC 2.7.1.48
   Cytidine + dTTP → CMP + dTDP + H+  (cytosol)
   Genes: AS54_RS23120

13. uridine kinase (GTP:Uridine), EC 2.7.1.48
   GTP + Uridine → GDP + H+ + UMP  (cytosol)
   Genes: AS54_RS23120 or (WP_000362475.1 or WP_001080570.1 or AS54_RS16480 or WP_000106102.1 or AS54_RS16190 or AS54_RS16950 or WP_000537085.1)

14. uridine kinase (ITP:Uridine), EC 2.7.1.48
   ITP(3-) + Uridine → H+ + IDP(3-) + UMP  (cytosol)
   Genes: AS54_RS23120 or (WP_000106102.1 or WP_001080570.1 or WP_000362475.1 or AS54_RS16480 or WP_000537085.1 or AS54_RS16950 or AS54_RS16190)

15. uridine kinase (UTP:Uridine), EC 2.7.1.48
   Uridine + UTP → H+ + UDP + UMP  (cytosol)
   Genes: AS54_RS23120

16. uridine kinase (dCTP:Uridine), EC 2.7.1.48
   dCTP + Uridine → dCDP + H+ + UMP  (cytosol)
   Genes: AS54_RS23120

17. uridine kinase (dUTP:Uridine), EC 2.7.1.48
   dUTP + Uridine → dUDP + H+ + UMP  (cytosol)
   Genes: AS54_RS23120

18. uridine kinase (dATP:Uridine), EC 2.7.1.48
   dATP + Uridine → dADP + H+ + UMP  (cytosol)
   Genes: AS54_RS23120

19. uridine kinase (dGTP:Uridine), EC 2.7.1.48
   dGTP + Uridine → dGDP + H+ + UMP  (cytosol)
   Genes: AS54_RS23120

20. uridine kinase (dTTP:Uridine), EC 2.7.1.48
   dTTP + Uridine → dTDP + H+ + UMP  (cytosol)
   Genes: AS54_RS23120

21. yUMP synthetase, EC 4.2.1.70
   alpha-D-Ribose 5-phosphate + uracil ⇌ H2O + Pseudouridine 5-phosphate  (cytosol)
   Genes: ((AS54_RS01990 or AS54_RS03625 or AS54_RS23925) and AS54_RS20215) or (AS54_RS24780 and AS54_RS20650 and (WP_000440556.1 or AS54_RS08645) and unknown genes

Genes: 572264.4.3885_5.peg, 572264.4.3882_1.peg, 572264.4.3883_4.peg, 572264.4.5358_19.peg, 572264.4.3884_6.peg, 572264.4.3879_14.peg, 572264.4.3878_13.peg, 572264.4.555_13.peg, AS54_RS23120, WP_000362475.1, WP_001080570.1, AS54_RS16480, WP_000106102.1, AS54_RS16190, WP_000537085.1, AS54_RS16950, AS54_RS01990, AS54_RS03625, AS54_RS23925, AS54_RS20215, AS54_RS24780, AS54_RS20650, WP_000440556.1, AS54_RS08645

Subsystem: Pyrimidine synthesis